AGORA2 Blautia nov ERR2230067: Methionine and cysteine metabolism
Organism: Blautia nov ERR2230067
13 reactions and 18 genes.

1. Adenosylhomocysteinase (AHC), EC 3.3.1.1
   S-Adenosyl-L-homocysteine + H2O <=> Adenosine + L-homocysteine  (cytosol)
   Genes: ERR2230067.contigs.RAST.CDS.3248

2. O-Acetyl-L-homoserine acetate-lyase (AHSERL3), EC 2.5.1.49
   O-Acetyl-L-homoserine + Reduced thioredoxin + thiosulfate(2-) <=> Acetate + H+ + L-homocysteine + Sulfite + Oxidized thioredoxin  (cytosol)
   Genes: ERR2230067.contigs.RAST.CDS.3112 or ERR2230067.contigs.RAST.CDS.3103 or ERR2230067.contigs.RAST.CDS.783

3. cysteine synthase (Thiosulfate) (CYSS3r), EC 2.5.1.47
   O-Acetyl-L-serine + Reduced thioredoxin + thiosulfate(2-) <=> Acetate + L-cysteine + H+ + Sulfite + Oxidized thioredoxin  (cytosol)
   Genes: ERR2230067.contigs.RAST.CDS.3113

4. 5-MethyltetrahydrofolateL-homocysteine S-methyltransferase (METSr), EC 2.1.1.13
   5-Methyltetrahydrofolate + L-homocysteine <=> H+ + L-methionine + 5,6,7,8-Tetrahydrofolate  (cytosol)
   Genes: ERR2230067.contigs.RAST.CDS.3170 or ERR2230067.contigs.RAST.CDS.300 or ERR2230067.contigs.RAST.CDS.299

5. Methionine Adenosyltransferase (METAT), EC 2.5.1.6
   ATP + H2O + L-methionine => S-Adenosyl-L-methionine + phosphate + Diphosphate  (cytosol)
   Genes: ERR2230067.contigs.RAST.CDS.449 or ERR2230067.contigs.RAST.CDS.1324

6. S-adenosylhomocysteine nucleosidase reversible (AHCYSNS_r), EC 3.2.2.9
   S-Adenosyl-L-homocysteine + H2O <=> Adenine + S-Ribosyl-L-homocysteine  (cytosol)
   Genes: (ERR2230067.contigs.RAST.CDS.1145 or ERR2230067.contigs.RAST.CDS.1420) and (ERR2230067.contigs.RAST.CDS.1420 or ERR2230067.contigs.RAST.CDS.1145)

7. S-ribosylhomocysteine cleavage enzyme (RHCCE), EC 4.4.1.21
   S-Ribosyl-L-homocysteine => 4,5-dihydroxy-2,3-pentanedione + L-homocysteine  (cytosol)
   Genes: ERR2230067.contigs.RAST.CDS.1107

8. O-acetylhomoserine (thiol)-lyase (AHSERL2), EC 2.5.1.49
   O-Acetyl-L-homoserine + Hydrogen sulfide => Acetate + H+ + L-homocysteine  (cytosol)
   Genes: ERR2230067.contigs.RAST.CDS.3112 or ERR2230067.contigs.RAST.CDS.3103 or ERR2230067.contigs.RAST.CDS.783

9. homoserine O-succinyltransferase (HSST), EC 2.3.1.46
   L-homoserine + Succinyl-CoA => CoA + O-Succinyl-L-homoserine  (cytosol)
   Genes: ERR2230067.contigs.RAST.CDS.1054

10. O-succinylhomoserine lyase (H2S), irreversible (SHSL2), EC 4.2.99.9
   Hydrogen sulfide + O-Succinyl-L-homoserine => H+ + L-homocysteine + Succinate  (cytosol)
   Genes: ERR2230067.contigs.RAST.CDS.783 or ERR2230067.contigs.RAST.CDS.3103 or ERR2230067.contigs.RAST.CDS.3112

11. Serine acetyltransferase (EC 2.3.1.30) (SERATi)
   Acetyl-CoA + L-serine => O-Acetyl-L-serine + CoA  (cytosol)
   Genes: ERR2230067.contigs.RAST.CDS.915 or ERR2230067.contigs.RAST.CDS.716

12. cysteine synthase (CYSS), EC 2.5.1.47
   O-Acetyl-L-serine + Hydrogen sulfide => Acetate + L-cysteine + H+  (cytosol)
   Genes: ERR2230067.contigs.RAST.CDS.3113

13. L-Serine Ammonia-Lyase Ec:4.3.1.17 (r0060)
   L-serine => Ammonium + Pyruvate  (cytosol)
   Genes: ERR2230067.contigs.RAST.CDS.347 and ERR2230067.contigs.RAST.CDS.348

Genes: ERR2230067.contigs.RAST.CDS.3248, ERR2230067.contigs.RAST.CDS.1145, ERR2230067.contigs.RAST.CDS.1420, ERR2230067.contigs.RAST.CDS.3112, ERR2230067.contigs.RAST.CDS.3103, ERR2230067.contigs.RAST.CDS.783, ERR2230067.contigs.RAST.CDS.3113, ERR2230067.contigs.RAST.CDS.1054, ERR2230067.contigs.RAST.CDS.449, ERR2230067.contigs.RAST.CDS.1324, ERR2230067.contigs.RAST.CDS.3170, ERR2230067.contigs.RAST.CDS.300, ERR2230067.contigs.RAST.CDS.299, ERR2230067.contigs.RAST.CDS.1107, ERR2230067.contigs.RAST.CDS.915, ERR2230067.contigs.RAST.CDS.716, ERR2230067.contigs.RAST.CDS.347, ERR2230067.contigs.RAST.CDS.348